D-Galacturonate Utilization in an organism or community that the file does not name
Subsystem of Opt83333_1.gapfilled (migp11/consistency-analysis), a genome-scale metabolic model of an organism or community that the file does not name. It holds 10 reactions and 8 genes.

1. 2-dehydro-3-deoxy-D-gluconate transport via proton symport, reversible
   2-keto-3-deoxygluconate [extracellular] + H+ [extracellular] ⇌ 2-keto-3-deoxygluconate [cytosol] + H+ [cytosol]
   Genes: peg.3830

2. ATP:2-dehydro-3-deoxy-D-gluconate 6-phosphotransferase, EC 2.7.1.178, 2.7.1.45
   ATP + 2-keto-3-deoxygluconate ⇌ 2-Keto-3-deoxy-6-phosphogluconate + ADP  (cytosol)
   Genes: peg.3459

3. galacturonate transport in via proton symport, EC 2.A.1.14.-
   H+ [extracellular] + D-Galacturonate [extracellular] → H+ [cytosol] + D-Galacturonate [cytosol]
   Genes: peg.3040

4. D-Galacturonate ketol-isomerase, EC 5.3.1.12
   D-Galacturonate → D-Tagaturonate  (cytosol)
   Genes: peg.3039

5. D-Altronate:NAD+ 3-oxidoreductase, EC 1.1.1.58
   NADH + D-Tagaturonate + H+ → D-Altronate + NAD  (cytosol)
   Genes: peg.1508

6. D-Altronate hydro-lyase, EC 4.2.1.7
   D-Altronate → H2O + 2-keto-3-deoxygluconate  (cytosol)
   Genes: peg.3038

7. glucuronate transport in via proton symport, EC 2.A.1.14.-
   Glucuronate [extracellular] + H+ [extracellular] ⇌ H+ [cytosol] + Glucuronate [cytosol]
   Genes: peg.3040

8. D-Glucuronate ketol-isomerase, EC 5.3.1.12
   Glucuronate → D-Fructuronate  (cytosol)
   Genes: peg.3039

9. D-Mannonate:NAD+ 5-oxidoreductase, EC 1.1.1.57
   H+ + NADH + D-Fructuronate → D-Mannonate + NAD  (cytosol)
   Genes: peg.4233

10. D-mannonate hydro-lyase, EC 4.2.1.8
   D-Mannonate → H2O + 2-keto-3-deoxygluconate  (cytosol)
   Genes: peg.4232

Genes: peg.3830, peg.3040, peg.4233, peg.3039, peg.1508, peg.3038, peg.3459, peg.4232